Yakk_modified_4 (Clem-Jos/pairwise_tool_comp): pyridoxal 5'-phosphate salvage I
Organism: an organism or community that the file does not name
5 reactions and 2 genes.
The model file names no subsystems; reactions are grouped by the subsystem or pathway that their identifiers have in BiGG, VMH, KEGG or MetaCyc, so a group may be only a fragment of its pathway.

1. ATP:pyridoxal 5'-phosphotransferase
   PYRIDOXAL_c + ATP_c => PYRIDOXAL PHOSPHATE c + HYDROGEN MOLECULE c + ADP_c  (cytoplasm)
   Genes: COBRAProtein227 [Amuc_0223]

2. ATP:pyridoxal 5'-phosphotransferase
   PYRIDOXAMINE_c + ATP_c => PYRIDOXAMINE 5P c + HYDROGEN MOLECULE c + ADP_c  (cytoplasm)

3. Pyridoxamine-5'-phosphate:oxygen oxidoreductase (deaminating)
   PYRIDOXAMINE 5P c + OXYGEN MOLECULE c + WATER_c => PYRIDOXAL PHOSPHATE c + HYDROGEN MOLECULE c + AMMONIA_c + HYDROGEN PEROXIDE c  (cytoplasm)
   Genes: COBRAProtein511 [Amuc_1262]

4. ATP:pyridoxal 5'-phosphotransferase
   PYRIDOXINE_c + ATP_c => PYRIDOXINE 5P c + HYDROGEN MOLECULE c + ADP_c  (cytoplasm)

5. Pyridoxine 5-phosphate:oxygen oxidoreductase (deaminating)
   PYRIDOXINE 5P c + OXYGEN MOLECULE c => PYRIDOXAL PHOSPHATE c + HYDROGEN PEROXIDE c  (cytoplasm)
   Genes: COBRAProtein511 [Amuc_1262]